A KEGG organism pathway
Organism: Brevundimonas sp. DS20 (Prokaryotes > Bacteria > Alphaproteobacteria > Brevundimonas)
The steps and any description are KEGG's general ones. This genome's genes are matched to them by orthology.

Reaction sequence 1
1) L-Methionine => S-Adenosyl-L-methionine. Orthophosphate + Diphosphate + S-Adenosyl-L-methionine <=> ATP + L-Methionine + H2O (R00177, EC 2.5.1.6). Catalysed by S-adenosylmethionine synthetase: JL11_16995.
2) S-Adenosyl-L-methionine => S-Adenosyl-L-homocysteine. S-Adenosyl-L-methionine + DNA cytosine <=> S-Adenosyl-L-homocysteine + 5-Methylcytosine in DNA (R04858, EC 2.1.1.37). Catalysed by DNA (cytosine-5)-methyltransferase 1: JL11_02585.
3) S-Adenosyl-L-homocysteine => L-Homocysteine. S-Adenosyl-L-homocysteine + H2O <=> Adenosine + L-Homocysteine (R00192, EC 3.13.2.1). Catalysed by adenosylhomocysteinase: JL11_02965.
4) L-Serine + L-Homocysteine => L-Cystathionine. L-Serine + L-Homocysteine <=> L-Cystathionine + H2O (R01290, EC 4.2.1.22). Catalysed by cystathionine beta-synthase: JL11_13845.

Reaction sequence 2 (genes listed for only part of it)
1) Tetrahydrofolate <=> 5,10-Methylenetetrahydrofolate. 5,10-Methylenetetrahydrofolate + Glycine + H2O <=> Tetrahydrofolate + L-Serine (R00945, EC 2.1.2.1). Catalysed by glycine hydroxymethyltransferase: glyA (JL11_12710).
2) 5,10-Methylenetetrahydrofolate <=> 5,10-Methenyltetrahydrofolate. 5,10-Methylenetetrahydrofolate + NADP+ <=> 5,10-Methenyltetrahydrofolate + NADPH (R01220, EC 1.5.1.5). Catalysed by methylenetetrahydrofolate dehydrogenase (NADP+) / methenyltetrahydrofolate cyclohydrolase: JL11_11620.
3) 5,10-Methenyltetrahydrofolate <=> 10-Formyltetrahydrofolate. 5,10-Methenyltetrahydrofolate + H2O <=> 10-Formyltetrahydrofolate + H+ (R01655, EC 3.5.4.9). Catalysed by methylenetetrahydrofolate dehydrogenase (NADP+) / methenyltetrahydrofolate cyclohydrolase: JL11_11620.
4) 10-Formyltetrahydrofolate <=> Tetrahydrofolate. Reaction R00943. No gene is listed for this step.

Further reactions
L-Cystathionine => L-Cysteine. L-Cystathionine + H2O <=> L-Cysteine + Ammonia + 2-Oxobutanoate (R01001, EC 4.4.1.1). Catalysed by cystathionine gamma-lyase: JL11_13835.
5-Methyltetrahydrofolate <=> Tetrahydrofolate. 5-Methyltetrahydrofolate + L-Homocysteine <=> Tetrahydrofolate + L-Methionine (R00946, EC 2.1.1.13). Catalysed by 5-methyltetrahydrofolate--homocysteine methyltransferase: JL11_13775.
Tetrahydrofolate <=> 5,10-Methylenetetrahydrofolate. [Protein]-S8-aminomethyldihydrolipoyllysine + Tetrahydrofolate <=> Dihydrolipoylprotein + 5,10-Methylenetetrahydrofolate + Ammonia (R04125, EC 2.1.2.10). Catalysed by glycine cleavage system T protein (aminomethyltransferase): gcvT (JL11_14440).
5,10-Methylenetetrahydrofolate <=> Dihydrofolate. dUMP + 5,10-Methylenetetrahydrofolate <=> Dihydrofolate + dTMP (R02101, EC 2.1.1.45). Catalysed by thymidylate synthase: JL11_12035.
Dihydrofolate <=> Tetrahydrofolate. Tetrahydrofolate + NAD+ <=> Dihydrofolate + NADH + H+ (R00936, EC 1.5.1.3). Catalysed by dihydrofolate reductase: JL11_12045.
Dihydrofolate <=> Tetrahydrofolate. Tetrahydrofolate + NADP+ <=> Dihydrofolate + NADPH + H+ (R00939, EC 1.5.1.3). Catalysed by dihydrofolate reductase: JL11_12045.
5,10-Methylenetetrahydrofolate => 5-Methyltetrahydrofolate. 5-Methyltetrahydrofolate + NAD+ <=> 5,10-Methylenetetrahydrofolate + NADH + H+ (R07168, EC 1.5.1.54). Catalysed by methylenetetrahydrofolate reductase (NADH): JL11_13770.
5,10-Methenyltetrahydrofolate => Folinic acid. Folinic acid <=> 5,10-Methenyltetrahydrofolate + H2O (R02300, EC 2.1.2.10). Catalysed by glycine cleavage system T protein (aminomethyltransferase): gcvT.
Folinic acid => 5,10-Methenyltetrahydrofolate. ATP + Folinic acid + H+ <=> ADP + Orthophosphate + 5,10-Methenyltetrahydrofolate (R02301, EC 6.3.3.2). Catalysed by 5-formyltetrahydrofolate cyclo-ligase: JL11_15360.
5,10-Methenyltetrahydrofolate => Tetrahydrofolate. 5'-Phosphoribosylglycinamide + 5,10-Methenyltetrahydrofolate + H2O <=> 5'-Phosphoribosyl-N-formylglycinamide + Tetrahydrofolate (R04326, EC 2.1.2.2). Catalysed by phosphoribosylglycinamide formyltransferase 1: JL11_13670.
10-Formyltetrahydrofolate => Tetrahydrofolate. 10-Formyltetrahydrofolate + H2O <=> Formate + Tetrahydrofolate (R00944, EC 3.5.1.10). Catalysed by formyltetrahydrofolate deformylase: purU (JL11_15225).
10-Formyltetrahydrofolate <=> Tetrahydrofolate. 10-Formyltetrahydrofolate + 5'-Phosphoribosylglycinamide <=> Tetrahydrofolate + 5'-Phosphoribosyl-N-formylglycinamide (R04325, EC 2.1.2.2). Catalysed by phosphoribosylglycinamide formyltransferase 1: JL11_13670.
10-Formyltetrahydrofolate <=> Tetrahydrofolate. 10-Formyltetrahydrofolate + 1-(5'-Phosphoribosyl)-5-amino-4-imidazolecarboxamide <=> Tetrahydrofolate + 1-(5'-Phosphoribosyl)-5-formamido-4-imidazolecarboxamide (R04560, EC 2.1.2.3). Catalysed by phosphoribosylaminoimidazolecarboxamide formyltransferase / IMP cyclohydrolase: purH (JL11_03640).
Folate => Tetrahydrofolate. Tetrahydrofolate + 2 NAD+ <=> Folate + 2 NADH + 2 H+ (R00937, EC 1.5.1.3). Catalysed by dihydrofolate reductase: JL11_12045.
Folate => Tetrahydrofolate. Tetrahydrofolate + 2 NADP+ <=> Folate + 2 NADPH + 2 H+ (R00940, EC 1.5.1.3). Catalysed by dihydrofolate reductase: JL11_12045.
Folate <=> Dihydrofolate. Dihydrofolate + NAD+ <=> Folate + NADH + H+ (R02235, EC 1.5.1.3). Catalysed by dihydrofolate reductase: JL11_12045.
Folate <=> Dihydrofolate. Dihydrofolate + NADP+ <=> Folate + NADPH + H+ (R02236, EC 1.5.1.3). Catalysed by dihydrofolate reductase: JL11_12045.

Other genes on the map
JL11_14450: glycine dehydrogenase [K00282; EC 1.4.4.2]
JL11_14455: glycine dehydrogenase [K00283; EC 1.4.4.2]
JL11_03025: dihydrolipoamide dehydrogenase [K00382; EC 1.8.1.4]
JL11_03605: dihydrolipoamide dehydrogenase [K00382; EC 1.8.1.4]
JL11_10760: dihydrolipoamide dehydrogenase [K00382; EC 1.8.1.4]
JL11_12155: dihydrolipoamide dehydrogenase [K00382; EC 1.8.1.4]
JL11_14445: glycine cleavage system protein H [K02437]

Name of this pathway: One carbon pool by folate - Brevundimonas sp. DS20
KEGG pathway brd00670
Class: Metabolism > Metabolism of cofactors and vitamins

Modules complete in this genome
Tetrahydrofolate biosynthesis, GTP => THF (M00126)
Methionine degradation (M00035)
Cysteine biosynthesis, homocysteine + serine => cysteine (M00338)
Glycine cleavage system (M00621)
